The Consensus Genome-Scale Metabolic Model of Yeast (hongzhonglu/digital_cell_course): Transport [c, ce]
Organism: Saccharomyces cerevisiae S288C
33 reactions and 7 genes.

reaction | equation | compartment | EC | gene rule | PMID
ergosterol transport | ergosterol [cell envelope] ⇌ ergosterol [cytoplasm] | several | - | PDR11 or AUS1 | 17434796
fecosterol transport | fecosterol [cell envelope] ⇌ fecosterol [cytoplasm] | several | - | PDR11 or AUS1 | 17434796
(1->3)-beta-D-glucan transport | (1->3)-beta-D-glucan [cell envelope] ⇌ (1->3)-beta-D-glucan [cytoplasm] | several | - | - | -
choline transport | choline [cell envelope] ⇌ choline [cytoplasm] | several | - | HNM1 or PNS1 | -
zymosterol transport | zymosterol [cell envelope] ⇌ zymosterol [cytoplasm] | several | - | PDR11 or AUS1 | -
ATP transport, cytoplasm-cell envelope | ATP [cytoplasm] ⇌ ATP [cell envelope] | several | - | - | -
ADP transport, cytoplasm-cell envelope | ADP [cytoplasm] ⇌ ADP [cell envelope] | several | - | - | -
H+ transport, cytoplasm-cell envelope | H+ [cytoplasm] ⇌ H+ [cell envelope] | several | - | - | -
phosphate transport, cytoplasm-cell envelope | phosphate [cytoplasm] ⇌ phosphate [cell envelope] | several | - | PHO87 or PHO90 or PHO84 | -
palmitate transport, cell envelope-cytoplasm | palmitate [cell envelope] ⇌ palmitate [cytoplasm] | several | - | - | -
palmitoleate transport, cell envelope-cytoplasm | palmitoleate [cell envelope] ⇌ palmitoleate [cytoplasm] | several | - | - | -
stearate transport, cell envelope-cytoplasm | stearate [cell envelope] ⇌ stearate [cytoplasm] | several | - | - | -
oleate transport, cell envelope-cytoplasm | oleate [cell envelope] ⇌ oleate [cytoplasm] | several | - | - | -
icosanoyl-CoA transport, cell envelope-cytoplasm | icosanoyl-CoA [cell envelope] ⇌ icosanoyl-CoA [cytoplasm] | several | - | - | -
docosanoyl-CoA transport, cell envelope-cytoplasm | docosanoyl-CoA [cell envelope] ⇌ docosanoyl-CoA [cytoplasm] | several | - | - | -
tetracosanoyl-CoA transport, cell envelope-cytoplasm | tetracosanoyl-CoA [cell envelope] ⇌ tetracosanoyl-CoA [cytoplasm] | several | - | - | -
hexacosanoyl-CoA transport, cell envelope-cytoplasm | hexacosanoyl-CoA [cell envelope] ⇌ hexacosanoyl-CoA [cytoplasm] | several | - | - | -
1-phosphatidyl-1D-myo-inositol 4,5-bisphosphate (1-16:0, 2-16:1) transport, cell envelope-cytoplasm | 1-phosphatidyl-1D-myo-inositol 4,5-bisphosphate (1-16:0, 2-16:1) [cell envelope] ⇌ 1-phosphatidyl-1D-myo-inositol 4,5-bisphosphate (1-16:0, 2-16:1) [cytoplasm] | several | - | - | -
1-phosphatidyl-1D-myo-inositol 4,5-bisphosphate (1-16:1, 2-16:1) transport, cell envelope-cytoplasm | 1-phosphatidyl-1D-myo-inositol 4,5-bisphosphate (1-16:1, 2-16:1) [cell envelope] ⇌ 1-phosphatidyl-1D-myo-inositol 4,5-bisphosphate (1-16:1, 2-16:1) [cytoplasm] | several | - | - | -
1-phosphatidyl-1D-myo-inositol 4,5-bisphosphate (1-18:0, 2-16:1) transport, cell envelope-cytoplasm | 1-phosphatidyl-1D-myo-inositol 4,5-bisphosphate (1-18:0, 2-16:1) [cell envelope] ⇌ 1-phosphatidyl-1D-myo-inositol 4,5-bisphosphate (1-18:0, 2-16:1) [cytoplasm] | several | - | - | -
1-phosphatidyl-1D-myo-inositol 4,5-bisphosphate (1-18:1, 2-16:1) transport, cell envelope-cytoplasm | 1-phosphatidyl-1D-myo-inositol 4,5-bisphosphate (1-18:1, 2-16:1) [cell envelope] ⇌ 1-phosphatidyl-1D-myo-inositol 4,5-bisphosphate (1-18:1, 2-16:1) [cytoplasm] | several | - | - | -
1-phosphatidyl-1D-myo-inositol 4,5-bisphosphate (1-16:0, 2-18:1) transport, cell envelope-cytoplasm | 1-phosphatidyl-1D-myo-inositol 4,5-bisphosphate (1-16:0, 2-18:1) [cell envelope] ⇌ 1-phosphatidyl-1D-myo-inositol 4,5-bisphosphate (1-16:0, 2-18:1) [cytoplasm] | several | - | - | -
1-phosphatidyl-1D-myo-inositol 4,5-bisphosphate (1-16:1, 2-18:1) transport, cell envelope-cytoplasm | 1-phosphatidyl-1D-myo-inositol 4,5-bisphosphate (1-16:1, 2-18:1) [cell envelope] ⇌ 1-phosphatidyl-1D-myo-inositol 4,5-bisphosphate (1-16:1, 2-18:1) [cytoplasm] | several | - | - | -
1-phosphatidyl-1D-myo-inositol 4,5-bisphosphate (1-18:0, 2-18:1) transport, cell envelope-cytoplasm | 1-phosphatidyl-1D-myo-inositol 4,5-bisphosphate (1-18:0, 2-18:1) [cell envelope] ⇌ 1-phosphatidyl-1D-myo-inositol 4,5-bisphosphate (1-18:0, 2-18:1) [cytoplasm] | several | - | - | -
1-phosphatidyl-1D-myo-inositol 4,5-bisphosphate (1-18:1, 2-18:1) transport, cell envelope-cytoplasm | 1-phosphatidyl-1D-myo-inositol 4,5-bisphosphate (1-18:1, 2-18:1) [cell envelope] ⇌ 1-phosphatidyl-1D-myo-inositol 4,5-bisphosphate (1-18:1, 2-18:1) [cytoplasm] | several | - | - | -
1-phosphatidyl-1D-myo-inositol 4-phosphate (1-16:0, 2-16:1) transport, cell envelope-cytoplasm | 1-phosphatidyl-1D-myo-inositol 4-phosphate (1-16:0, 2-16:1) [cell envelope] ⇌ 1-phosphatidyl-1D-myo-inositol 4-phosphate (1-16:0, 2-16:1) [cytoplasm] | several | - | - | -
1-phosphatidyl-1D-myo-inositol 4-phosphate (1-16:1, 2-16:1) transport, cell envelope-cytoplasm | 1-phosphatidyl-1D-myo-inositol 4-phosphate (1-16:1, 2-16:1) [cell envelope] ⇌ 1-phosphatidyl-1D-myo-inositol 4-phosphate (1-16:1, 2-16:1) [cytoplasm] | several | - | - | -
1-phosphatidyl-1D-myo-inositol 4-phosphate (1-18:0, 2-16:1) transport, cell envelope-cytoplasm | 1-phosphatidyl-1D-myo-inositol 4-phosphate (1-18:0, 2-16:1) [cell envelope] ⇌ 1-phosphatidyl-1D-myo-inositol 4-phosphate (1-18:0, 2-16:1) [cytoplasm] | several | - | - | -
1-phosphatidyl-1D-myo-inositol 4-phosphate (1-18:1, 2-16:1) transport, cell envelope-cytoplasm | 1-phosphatidyl-1D-myo-inositol 4-phosphate (1-18:1, 2-16:1) [cell envelope] ⇌ 1-phosphatidyl-1D-myo-inositol 4-phosphate (1-18:1, 2-16:1) [cytoplasm] | several | - | - | -
1-phosphatidyl-1D-myo-inositol 4-phosphate (1-16:0, 2-18:1) transport, cell envelope-cytoplasm | 1-phosphatidyl-1D-myo-inositol 4-phosphate (1-16:0, 2-18:1) [cell envelope] ⇌ 1-phosphatidyl-1D-myo-inositol 4-phosphate (1-16:0, 2-18:1) [cytoplasm] | several | - | - | -
1-phosphatidyl-1D-myo-inositol 4-phosphate (1-16:1, 2-18:1) transport, cell envelope-cytoplasm | 1-phosphatidyl-1D-myo-inositol 4-phosphate (1-16:1, 2-18:1) [cell envelope] ⇌ 1-phosphatidyl-1D-myo-inositol 4-phosphate (1-16:1, 2-18:1) [cytoplasm] | several | - | - | -
1-phosphatidyl-1D-myo-inositol 4-phosphate (1-18:0, 2-18:1) transport, cell envelope-cytoplasm | 1-phosphatidyl-1D-myo-inositol 4-phosphate (1-18:0, 2-18:1) [cell envelope] ⇌ 1-phosphatidyl-1D-myo-inositol 4-phosphate (1-18:0, 2-18:1) [cytoplasm] | several | - | - | -
1-phosphatidyl-1D-myo-inositol 4-phosphate (1-18:1, 2-18:1) transport, cell envelope-cytoplasm | 1-phosphatidyl-1D-myo-inositol 4-phosphate (1-18:1, 2-18:1) [cell envelope] ⇌ 1-phosphatidyl-1D-myo-inositol 4-phosphate (1-18:1, 2-18:1) [cytoplasm] | several | - | - | -